Path2Models BMID000000142623: Carbon fixation pathways in prokaryotes
Organism: Staphylococcus aureus subsp. aureus T0131
23 reactions and 41 genes.
The model assigns no subsystems; reactions are grouped by the KEGG pathway of their KEGG reaction, so a group may be only a fragment of its pathway. Arrows are two-way because the pipeline did not curate directions.

1. Succinate:CoA ligase (ADP-forming), EC 6.2.1.4, 6.2.1.5
   ADP + phosphate + succinyl-CoA(5-) <=> CoA + succinate(2-) + ATP  (intracellular)
   Genes: SAT0131_01295 or SAT0131_01296

2. Succinate:(acceptor) oxidoreductase, EC 1.3.5.1, 1.3.99.1
   H(+) + succinate(2-) + FAD <=> H(+) + FADH2 + fumarate(2-)  (intracellular)
   Genes: SAT0131_01189 or SAT0131_01191 or SAT0131_01192

3. (S)-malate hydro-lyase (fumarate-forming), EC 4.2.1.2
   H2O + fumarate(2-) <=> (S)-malate  (intracellular)
   Genes: SAT0131_01971

4. succinyl-CoA:malate CoA-transferase, EC 2.8.3.-
   succinyl-CoA(5-) + (S)-malate <=> (S)-malyl-CoA + succinate(2-)  (intracellular)
   Genes: SAT0131_01295 or SAT0131_01296

5. isocitrate hydro-lyase (cis-aconitate-forming), EC 4.2.1.3
   H2O + cis-aconitate(3-) <=> isocitrate(3-)  (intracellular)
   Genes: SAT0131_01421

6. Isocitrate:NADP+ oxidoreductase (decarboxylating), EC 1.1.1.42
   CO(2) + 2-oxoglutarate + NADPH <=> NADP(+) + isocitrate(3-)  (intracellular)
   Genes: SAT0131_01796

7. 5,10-methylenetetrahydrofolate:NADP+ oxidoreductase, EC 1.5.1.5
   (6R)-5,10-methylenetetrahydrofolate + NADP(+) <=> (6R)-5,10-methenyltetrahydrofolate + NADPH  (intracellular)
   Genes: SAT0131_01099

8. 5,10-Methenyltetrahydrofolate 5-hydrolase (decyclizing), EC 3.5.4.9, 6.3.4.3
   H2O + (6R)-5,10-methenyltetrahydrofolate <=> H(+) + 10-formyltetrahydrofolate(2-)  (intracellular)
   Genes: SAT0131_01099

9. Formate:tetrahydrofolate ligase (ADP-forming), EC 3.5.4.9, 6.3.4.3
   ATP + formate + (6S)-5,6,7,8-tetrahydrofolate <=> 10-formyltetrahydrofolate(2-) + ADP + phosphate  (intracellular)
   Genes: SAT0131_01836 or SAT0131_01108 or SAT0131_01109

10. formate:NADP+ oxidoreductase, EC 1.2.1.2, 1.2.1.43
   formate + NADP(+) <=> CO(2) + NADPH  (intracellular)
   Genes: SAT0131_00168 or SAT0131_02488

11. 2-oxoglutarate:ferredoxin oxidoreductase (decarboxylating), EC 1.2.7.3
   2 H(+) + CO(2) + 2 reduced ferredoxin + succinyl-CoA(5-) <=> CoA + 2 oxidized ferredoxin + 2-oxoglutarate  (intracellular)
   Genes: SAT0131_01345 or SAT0131_01346 or SAT0131_01134 or SAT0131_01490 or SAT0131_01491 or SAT0131_01612

12. pyruvate:ferredoxin 2-oxidoreductase (CoA-acetylating), EC 1.2.7.-, 1.2.7.1
   H(+) + CO(2) + reduced ferredoxin + acetyl-CoA(4-) <=> CoA + oxidized ferredoxin + pyruvate  (intracellular)
   Genes: SAT0131_00212 or SAT0131_01130 or SAT0131_01131 or SAT0131_01132 or SAT0131_01134 or SAT0131_01612

13. Pyruvate:carbon-dioxide ligase (ADP-forming), EC 6.4.1.1
   pyruvate + ATP + bicarbonate <=> H(+) + oxaloacetate + ADP + phosphate  (intracellular)
   Genes: SAT0131_01153

14. acetyl-CoA:oxaloacetate C-acetyltransferase [(pro-S)-carboxymethyl-forming, ADP-phosphorylating], EC 2.3.3.8, 4.1.3.6
   CoA + citrate + ATP <=> acetyl-CoA(4-) + oxaloacetate + ADP + phosphate  (intracellular)
   Genes: SAT0131_01797

15. Acetate:CoA ligase (AMP-forming), EC 6.2.1.1
   diphosphate(3-) + AMP + acetyl-CoA(4-) <=> CoA + acetate + ATP  (intracellular)
   Genes: SAT0131_01837 or SAT0131_02842

16. ATP:acetate phosphotransferase, EC 2.7.2.1, 2.7.2.15
   acetyl phosphate(2-) + ADP <=> acetate + ATP  (intracellular)
   Genes: SAT0131_01814

17. Acetyl-CoA:acetyl-CoA C-acetyltransferase, EC 2.3.1.16, 2.3.1.9
   CoA + acetoacetyl-CoA(4-) <=> 2 acetyl-CoA(4-)  (intracellular)
   Genes: SAT0131_00361 or SAT0131_00636

18. acetyl-CoA:phosphate acetyltransferase, EC 2.3.1.8
   CoA + acetyl phosphate(2-) <=> acetyl-CoA(4-) + phosphate  (intracellular)
   Genes: SAT0131_00650

19. Acetyl-CoA:carbon-dioxide ligase (ADP-forming), EC 6.4.1.2
   H(+) + malonyl-CoA(5-) + ADP + phosphate <=> acetyl-CoA(4-) + ATP + bicarbonate  (intracellular)
   Genes: SAT0131_01620 or SAT0131_01621 or SAT0131_01702 or SAT0131_01703 or SAT0131_01803 or SAT0131_01804

20. phosphate:oxaloacetate carboxy-lyase (adding phosphate;phosphoenolpyruvate-forming), EC 4.1.1.31
   H(+) + oxaloacetate + phosphate <=> CO(2) + H2O + phosphoenolpyruvate  (intracellular)
   Genes: SAT0131_01905

21. ATP:pyruvate,water phosphotransferase, EC 2.7.9.2
   H2O + pyruvate + ATP <=> 2 H(+) + AMP + phosphoenolpyruvate + phosphate  (intracellular)
   Genes: SAT0131_01801

22. citrate hydro-lyase (cis-aconitate-forming), EC 4.2.1.3, 4.2.1.4
   H2O + cis-aconitate(3-) <=> citrate  (intracellular)
   Genes: SAT0131_01421

23. (S)-3-Hydroxybutanoyl-CoA:NAD+ oxidoreductase, EC 1.1.1.157, 1.1.1.211, 1.1.1.35
   H(+) + NADH(2-) + acetoacetyl-CoA(4-) <=> (S)-3-hydroxybutanoyl-CoA(4-) + NAD(+)  (intracellular)
   Genes: SAT0131_00219